A KEGG organism pathway
Organism: Bifidobacterium catenulatum DSM 16992 = JCM 1194 = LMG 11043 (Prokaryotes > Bacteria > Actinomycetota > Bifidobacterium)
Projected from a reference pathway through KEGG orthologs, so not all of it need apply to this organism.
Only part of this genome's gene assignments is listed here.

## Genes
* BBCT_0244: polynucleotide phosphorylase/polyadenylase [K00962; EC 2.7.7.8]
* BBCT_0971: holliday junction resolvase [K01159; EC 3.1.21.10]
* BBCT_0105: replicative DNA helicase [K02314; EC 5.6.2.3]
* BBCT_0480: DNA primase [K02316; EC 2.7.7.101]
* BBCT_0708: DNA polymerase I [K02335; EC 2.7.7.7]
* BBCT_1235: DNA polymerase III alpha subunit [K02337; EC 2.7.7.7]
* BBCT_0002: DNA polymerase III beta subunit [K02338; EC 2.7.7.7]
* BBCT_0902: DNA polymerase III delta subunit [K02340; EC 2.7.7.7]
* BBCT_0146: DNA polymerase III delta' subunit [K02341; EC 2.7.7.7]
* BBCT_0886: putative exonuclease [K02342; EC 2.7.7.7]
* BBCT_0131: DNA polymerase III gamma and tau subunits [K02343; EC 2.7.7.7]
* BBCT_0438: conserved hypothetical protein [K03111]
* BBCT_0821: single-stranded DNA-binding protein [K03111]
* BBCT_1533: single-strand DNA-binding protein [K03111]
* BBCT_0970: holliday junction DNA helicase RuvA [K03550]
* BBCT_0969: holliday junction DNA helicase RuvB [K03551; EC 5.6.2.4]
* BBCT_1142: recombination protein RecA [K03553]
* BBCT_1141: regulatory protein [K03565]
* BBCT_1256: DNA repair protein RecO (recombination protein O) [K03584]
* BBCT_0003: DNA replication and repair protein RecF [K03629]
* BBCT_1021: DNA repair protein RecN (Recombination protein N) [K03631]
* BBCT_0475: ATP-dependent DNA helicase RecQ [K03654; EC 5.6.2.4]
* BBCT_0163: putative transcriptional regulator [K03655; EC 5.6.2.4]
* BBCT_0182: ATP-dependent DNA helicase [K03655; EC 5.6.2.4]
* BBCT_1703: putative transcriptional regulator [K03655; EC 5.6.2.4]
* BBCT_0738: ATP-dependent DNA helicase PcrA [K03657; EC 5.6.2.4]
* BBCT_1264: putative DNA helicase [K03657; EC 5.6.2.4]
* BBCT_1345: DNA helicase [K03657; EC 5.6.2.4]
* BBCT_0544: primosome assembly protein PriA [K04066; EC 5.6.2.4]
* BBCT_0132: recombination protein RecR [K06187]
* BBCT_0434: putative helicase [K15255; EC 5.6.2.3]

Name of this pathway: Homologous recombination - Bifidobacterium catenulatum DSM 16992 = JCM 1194 = LMG 11043
KEGG pathway bcat03440
Class: Genetic Information Processing > Replication and repair

Homologous recombination (HR) is essential for the accurate repair of DNA double-strand breaks (DSBs), potentially lethal lesions. HR takes place in the late S-G2 phase of the cell cycle and involves the generation of a single-stranded region of DNA, followed by strand invasion, formation of a Holliday junction, DNA synthesis using the intact strand as a template, branch migration and resolution. It is investigated that RecA/Rad51 family proteins play a central role. The breast cancer susceptibility protein Brca2 and the RecQ helicase BLM (Bloom syndrome mutated) are tumor suppressors that maintain genome integrity, at least in part, through HR.
